RNA polymerase - Lacticaseibacillus paracasei subsp. paracasei
KEGG pathway lpap03020
Organism: Lacticaseibacillus paracasei subsp. paracasei (Prokaryotes > Bacteria > Bacilli > Lacticaseibacillus)
Derived from the reference map by orthology, which does not show that the pathway is active here.
Class: Genetic Information Processing > Transcription

## Genes
  LBPC_2480: DNA-directed RNA polymerase subunit beta [K03043; EC 2.7.7.6]
  LBPC_2479: DNA-directed RNA polymerase subunit beta' [K03046; EC 2.7.7.6]
  LBPC_2441: DNA-directed RNA polymerase subunit alpha [K03040; EC 2.7.7.6]
  LBPC_1552: RNA polymerase omega subunit [K03060; EC 2.7.7.6]
  LBPC_2524: DNA-directed RNA polymerase subunit delta [K03048]
